One subsystem of 487215.4 (emmamglass/PATHGENN), a genome-scale metabolic model of Streptococcus pyogenes Alab49: 4 reactions and 8 genes.
The model file names no subsystems; reactions are grouped by the subsystem or pathway that their identifiers have in BiGG, VMH, KEGG or MetaCyc, so a group may be only a fragment of its pathway.
Identifiers like bay:RBAM_004270 are KEGG genes, often of other species, which seem to stand in for this genome's matching genes.

1. 5-amino-6-(5-phosphoribitylamino)uracil phosphatase, EC 3.1.3.-, 3.1.3.104
   5-Amino-6--5-phosphoribitylaminouracil + H2O -> 4--1-D-Ribitylamino-5-aminouracil + Phosphate  (cytosol)
   Genes: bay:RBAM_004270 or stz:SPYALAB49_001470 or grc:GI584_04665 or bmet:BMMGA3_09445 or vil:CFK37_11325

2. ATP:riboflavin 5'-phosphotransferase, EC 2.7.1.26
   Riboflavin + ATP <-> ADP + FMN  (cytosol)
   Genes: sbr:SY1_23010 or spy:SPy_1250

3. ATP:FMN adenylyltransferase, EC 2.7.7.2
   ATP + FMN -> FAD + PPi  (cytosol)
   Genes: sbr:SY1_23010 or spy:SPy_1250

4. Fmn Hydrolase, EC 3.1.3.-, 3.1.3.102, 3.1.3.2
   H2O + FMN -> Phosphate + H+ + Riboflavin  (cytosol)
   Genes: stz:SPYALAB49_000834

Subsystem: Riboflavin metabolism